Pyruvate metabolism in Cutibacterium acnes HL087PA2
Subsystem of AGORA2 Cutibacterium acnes HL087PA2, a genome-scale metabolic model of Cutibacterium acnes HL087PA2, version 2.01. It holds 21 reactions and 27 genes.

1. aldehyde dehydrogenase (aminoacetaldehyde, nad[c]) (AACGLYDH), EC 1.2.1.3
   Aminoacetaldehyde + Water + Nicotinamide adenine dinucleotide <=> Glycine + 2 proton + Nicotinamide adenine dinucleotide - reduced  (cytosol)
   Genes: WP_002516030.1

2. (R)-Acetoin racemase (ACTNR)
   (R)-Acetoin <=> (S)-Acetoin  (cytosol)
   Genes: WP_002516775.1 or HMPREF9580_RS04400

3. 2-Oxogluterate synthase (AKGS), EC 1.2.4.2, 1.8.1.4, 2.3.1.61
   Carbon dioxide + Nicotinamide adenine dinucleotide - reduced + Succinyl-CoA => 2-Oxoglutarate + Coenzyme A + Nicotinamide adenine dinucleotide  (cytosol)
   Genes: HMPREF9580_RS04095 or HMPREF9580_RS04095

4. alcohol dehydrogenase (glycerol) (ALCD19), EC 1.1.1.1
   D-Glyceraldehyde + proton + Nicotinamide adenine dinucleotide - reduced <=> Glycerol + Nicotinamide adenine dinucleotide  (cytosol)
   Genes: HMPREF9580_RS00460 or WP_002516672.1 or HMPREF9580_RS05020 or WP_002515577.1 or HMPREF9580_RS02925 or HMPREF9580_RS08935

5. Dihydroxyacetone phosphotransferase (DHAPT), EC 2.7.1.121
   glycerone + Phosphoenolpyruvate => Dihydroxyacetone phosphate + Pyruvate  (cytosol)
   Genes: HMPREF9580_RS00225 or HMPREF9580_RS00225 or HMPREF9580_RS00220 or HMPREF9580_RS00215

6. D-Lactate Dehydrogenase (LDH_D), EC 1.1.1.28
   D-lactate + Nicotinamide adenine dinucleotide <=> proton + Nicotinamide adenine dinucleotide - reduced + Pyruvate  (cytosol)
   Genes: HMPREF9580_RS00470 or HMPREF9580_RS00470

7. pyruvate formate lyase (PFL), EC 2.3.1.54
   Coenzyme A + Pyruvate => Acetyl-CoA + Formate  (cytosol)

8. acetaldehyde dehydrogenase (acetylating) (ACALD), EC 1.2.1.10
   Acetaldehyde + Coenzyme A + Nicotinamide adenine dinucleotide <=> Acetyl-CoA + proton + Nicotinamide adenine dinucleotide - reduced  (cytosol)

9. Acetyl-CoA:carbon-dioxide ligase (ADP-forming) (ACCOACL), EC 6.4.1.2
   Acetyl-CoA + Carboxybiotin-carboxyl-carrier protein => Holocarboxylase (biotin covalent bound to Lys residue of apoC) + Malonyl-CoA  (cytosol)
   Genes: HMPREF9580_RS09590 and HMPREF9580_RS09590

10. Pyruvate-flavodoxin oxidoreductase (EC 1.2.7.-) (POR4), EC 1.2.7.1
   Acetyl-CoA + Carbon dioxide + Reduced ferredoxin <=> Coenzyme A + Oxidized ferredoxin + proton + Pyruvate  (cytosol)
   Genes: HMPREF9580_RS02240

11. pyruvate oxidase (POX), EC 1.2.2.2
   Water + Pyruvate + Ubiquinone-8 => Acetate + Carbon dioxide + Ubiquinol-8  (cytosol)
   Genes: HMPREF9580_RS07600

12. acetate kinase (ACKr), EC 2.7.2.1
   Acetate + ATP <=> Acetyl phosphate + ADP  (cytosol)

13. phosphotransacetylase (PTAr), EC 2.3.1.8
   Acetyl-CoA + hydrogenphosphate <=> Acetyl phosphate + Coenzyme A  (cytosol)

14. Pyrophosphate:acetate phosphotransferase (PPIACPT)
   Acetate + Diphosphate => Acetyl phosphate + hydrogenphosphate  (cytosol)
   Genes: WP_002515151.1 or HMPREF9580_RS08535

15. pyruvate oxidase (PYROX), EC 1.2.3.3
   proton + O2 + hydrogenphosphate + Pyruvate => Acetyl phosphate + Carbon dioxide + Hydrogen peroxide  (cytosol)
   Genes: WP_002516994.1

16. D-Lactate dehydrogenase irreversible (D_LACD), EC 1.1.2.4, 1.1.2.5
   2 Ferricytochrome c + D-lactate => 2 Ferrocytochrome C + 2 proton + Pyruvate  (cytosol)
   Genes: HMPREF9580_RS00470

17. S lactate acetaldehyde lyase formate forming (LACL)
   L-lactate => Acetaldehyde + Formate  (cytosol)
   Genes: HMPREF9580_RS04320 or WP_002516666.1 or HMPREF9580_RS08985

18. D-lactate dehydrogenase (LDH_D2), EC 1.1.2.4
   D-lactate + Ubiquinone-8 => Pyruvate + Ubiquinol-8  (cytosol)
   Genes: HMPREF9580_RS00470

19. L-Lactate dehydrogenase, irreversible (L_LACD)
   2 Ferricytochrome c + L-lactate => 2 Ferrocytochrome C + 2 proton + Pyruvate  (cytosol)
   Genes: HMPREF9580_RS05940 or HMPREF9580_RS00245 or HMPREF9580_RS02985 or WP_002515491.1

20. L-Lactate dehydrogenase (ubiquinone) (L_LACD2), EC 1.1.2.3
   L-lactate + Ubiquinone-8 => Pyruvate + Ubiquinol-8  (cytosol)
   Genes: HMPREF9580_RS00245 or HMPREF9580_RS05940 or WP_002515491.1 or HMPREF9580_RS02985

21. L-Lactate dehydrogenase (menaquinone) (L_LACD3), EC 1.1.2.3
   L-lactate + Menaquinone 8 => Menaquinol 8 + Pyruvate  (cytosol)
   Genes: HMPREF9580_RS02985 or WP_002515491.1 or HMPREF9580_RS00245 or HMPREF9580_RS05940

Genes: WP_002516030.1, HMPREF9580_RS09590, WP_002516775.1, HMPREF9580_RS04400, HMPREF9580_RS04095, HMPREF9580_RS00460, WP_002516672.1, HMPREF9580_RS05020, WP_002515577.1, HMPREF9580_RS02925, HMPREF9580_RS08935, HMPREF9580_RS00225, HMPREF9580_RS00220, HMPREF9580_RS00215, HMPREF9580_RS00470, HMPREF9580_RS04320, WP_002516666.1, HMPREF9580_RS08985, HMPREF9580_RS05940, HMPREF9580_RS00245, HMPREF9580_RS02985, WP_002515491.1, HMPREF9580_RS02240, HMPREF9580_RS07600, WP_002515151.1, HMPREF9580_RS08535, WP_002516994.1